De Novo Triacylglycerol Biosynthesis TG(20:0/22:5(7Z,10Z,13Z,16Z,19Z)/20:0) (PW154679)

Organism: Bos taurus
Category: Metabolic
Propagated by homology from PW020307

Description
A triglyceride (TG, triacylglycerol, TAG, or triacylglyceride) is an ester derived from glycerol and three fatty acids. Triglycerides are the main constituents of body fat in humans and other animals, as well as vegetable fat. They are also present in the blood to enable the bidirectional transference of adipose fat and blood glucose from the liver, and are a major component of human skin oils. (Wikipedia) De novo biosynthesis of triglycerides is also known as the phosphatidic acid pathway, and it is mainly associated with the liver and adipose tissue. All membrane-localized enzymes are coloured dark green in the image. First, dihydroxyacetone phosphate (or glycerone phosphate) from glycolysis is used by the cytosolic enzyme glycerol-3-phosphate dehydrogenase [NAD(+)] to synthesize sn-glycerol 3-phosphate. Second, the mitochondrial outer membrane enzyme glycerol-3-phosphate acyltransferase esterifies an acyl-group to the sn-1 position of sn-glycerol 3-phosphate to form 1-acyl-sn-glycerol 3-phosphate (lysophosphatidic acid or LPA). The next three steps are localized to the endoplasmic reticulum membrane. The enzyme 1-acyl-sn-glycerol-3-phosphate acyltransferase converts LPA into phosphatidic acid (1,2-diacyl-sn-glycerol 3-phosphate) by esterifying an acyl-group to the sn-2 position of the glycerol backbone. Next, magnesium-dependent phosphatidate phosphatase catalyzes the conversion of phosphatidic acid into diacylglycerol. Last, the enzyme diacylglycerol O-acyltransferase synthesizes triacylglycerol from diacylglycerol and a fatty acyl-CoA.

Proteins
Glycerol-3-phosphate dehydrogenase [NAD(+)], cytoplasmic (GPD1, Q5EA88)

Metabolites
Clupanodonoyl-CoA; Coenzyme A; DG(20:0/22:5(7Z,10Z,13Z,16Z,19Z)/0:0); Dihydroxyacetone phosphate; Eicosanoyl-CoA; Glycerol 3-phosphate; Hydrogen Ion; LysoPA(20:0/0:0); NAD; NADH; PA(20:0/22:5(7Z,10Z,13Z,16Z,19Z)); Phosphate; TG(20:0/22:5(7Z,10Z,13Z,16Z,19Z)/20:0); Water

Reactions among these elements
1. Dihydroxyacetone phosphate + NADH => Glycerol 3-phosphate + NAD; catalyst: Glycerol-3-phosphate dehydrogenase [NAD(+)], cytoplasmic (GPD1)
2. Eicosanoyl-CoA + Glycerol 3-phosphate => Coenzyme A + LysoPA(20:0/0:0); catalyst: Glycerol-3-phosphate acyltransferase (GNPAT)
3. LysoPA(20:0/0:0) + Clupanodonoyl-CoA => Coenzyme A + PA(20:0/22:5(7Z,10Z,13Z,16Z,19Z)); catalyst: 1-Acyl-sn-glycerol-3-phosphate acyltransferase (AGPAT1)
4. PA(20:0/22:5(7Z,10Z,13Z,16Z,19Z)) + Water => DG(20:0/22:5(7Z,10Z,13Z,16Z,19Z)/0:0) + Phosphate; catalyst: Phosphatidate phosphatase
5. DG(20:0/22:5(7Z,10Z,13Z,16Z,19Z)/0:0) + Eicosanoyl-CoA => TG(20:0/22:5(7Z,10Z,13Z,16Z,19Z)/20:0) + Coenzyme A; catalyst: Diacylglycerol O-acyltransferase